One subsystem of ecMouseGEM_batch (ecModels, model), a genome-scale metabolic model of an organism that the file does not name: 73 reactions and 18 genes (part 2 of 3).

- 0.0004 cholesterol-ester-10,13,16,19-docosa + 0.0004 cholesterol-ester-10,13,16-docosa + 0.0004 cholesterol-ester-10-hepta + 0.0004 cholesterol-ester-11,14,17-eico + 0.0004 cholesterol-ester-11,14-eicosa + 0.0004 cholesterol-ester-11-docose + 0.0004 cholesterol-ester-11-eico + 0.0004 cholesterol-ester-12,15,18,21-tetracosa + 0.0004 cholesterol-ester-13,16,19-doco + 0.0004 cholesterol-ester-13,16-docosa + 0.0004 cholesterol-ester-13-docose + 0.0004 cholesterol-ester-13-eicose + 0.0004 cholesterol-ester-13-octade + 0.0004 cholesterol-ester-15-tetra + 0.0278 cholesterol-ester-4,7,10,13,16,19-doco + 0.0038 cholesterol-ester-4,7,10,13,16-docosa + 0.0116 cholesterol-ester-5,8,11,14,17-eico + 0.0004 cholesterol-ester-5,8,11-eico + 0.0004 cholesterol-ester-5-tetra + 0.0004 cholesterol-ester-6,9,12,15,18,21-tetra + 0.0004 cholesterol-ester-6,9,12,15,18-tetraco + 0.0025 cholesterol-ester-6,9,12,15-octa + 0.0004 cholesterol-ester-6,9-octa + 0.0059 cholesterol-ester-7,10,13,16,19-docosa + 0.0014 cholesterol-ester-7,10,13,16-docosa + 0.0004 cholesterol-ester-7-hexa + 0.0004 cholesterol-ester-7-octade + 0.0004 cholesterol-ester-7-tetrade + 0.0115 cholesterol-ester-8,11,14,17-eico + 0.0004 cholesterol-ester-8,11-eico + 0.0004 cholesterol-ester-9,12,15,18,21-tetra + 0.0004 cholesterol-ester-9,12,15,18-tetraco + 0.0004 cholesterol-ester-9-eicose + 0.0004 cholesterol-ester-9-heptade + 0.0004 cholesterol-ester-9-octa + 0.0004 cholesterol-ester-9-tetrade + 0.1083 cholesterol-ester-arach + 0.025 cholesterol-ester-cis-vac + 0.0215 cholesterol-ester-dihomo-gamma + 0.0004 cholesterol-ester-docosa + 0.0004 cholesterol-ester-eico + 0.0029 cholesterol-ester-gamma-lin + 0.0004 cholesterol-ester-heneico + 0.0004 cholesterol-ester-hepta + 0.0004 cholesterol-ester-hexacosa + 0.0004 cholesterol-ester-hexecose + 0.0004 cholesterol-ester-laur + 0.1915 cholesterol-ester-lin + 0.0084 cholesterol-ester-linolen + 0.0133 cholesterol-ester-myrist + 0.0004 cholesterol-ester-nanode + 0.1545 cholesterol-ester-ol + 0.222 cholesterol-ester-palm + 0.0219 cholesterol-ester-palmn + 0.0004 cholesterol-ester-penta + 0.1498 cholesterol-ester-stea + 0.0004 cholesterol-ester-tetraco + 0.0004 cholesterol-ester-trico + 0.0004 cholesterol-ester-tridec -> cholesterol-ester pool in the lysosome. cholesterol-ester pool formation and breakdown (reversible), no gene assigned.
- chylomicron remnant -> 2-lysolecithin pool + apoB48 + apoE + 2 cholesterol + 3 cholesterol-ester pool + 2 H+ + PC-LD pool + PE-LD pool + PI pool + PS-LD pool + SM pool + 90 TAG-chylomicron pool in the lysosome. MA-R05247, no gene assigned.
- fatty acid-LD-PC pool (liver tissue) -> 0.0005 (10Z)-heptadecenoic acid + 0.0005 (11Z,14Z)-eicosadienoic acid + 0.0005 (11Z,14Z,17Z)-eicosatrienoic acid + 0.0005 (13Z)-eicosenoic acid + 0.0005 (13Z)-octadecenoic acid + 0.0005 (13Z,16Z)-docosadienoic acid + 0.0039 (4Z,7Z,10Z,13Z,16Z)-DPA + 0.0005 (6Z,9Z)-octadecadienoic acid + 0.0005 (6Z,9Z,12Z,15Z,18Z)-TPA + 0.0005 (6Z,9Z,12Z,15Z,18Z,21Z)-THA + 0.0005 (7Z)-octadecenoic acid + 0.0005 (7Z)-tetradecenoic acid + 0.0005 (9E)-tetradecenoic acid + 0.0005 (9Z,12Z,15Z,18Z)-TTA + 0.0005 (9Z,12Z,15Z,18Z,21Z)-TPA + 0.0005 10,13,16,19-docosatetraenoic acid + 0.0005 10,13,16-docosatriynoic acid + 0.0005 12,15,18,21-tetracosatetraenoic acid + 0.0005 13,16,19-docosatrienoic acid + 0.0005 7-palmitoleic acid + 0.0005 8,11-eicosadienoic acid + 0.0005 9-eicosenoic acid + 0.0005 9-heptadecylenic acid + 0.0011 adrenic acid + 0.0709 arachidonate + 0.0005 behenic acid + 0.0005 cerotic acid + 0.0005 cis-cetoleic acid + 0.0005 cis-erucic acid + 0.0005 cis-gondoic acid + 0.0271 cis-vaccenic acid + 0.0252 DHA + 0.0228 dihomo-gamma-linolenate + 0.0056 DPA + 0.0005 eicosanoate + 0.0005 elaidate + 0.0109 EPA + 0.0036 gamma-linolenate + 0.0005 henicosanoic acid + 0.0005 lauric acid + 0.0005 lignocerate + 0.2479 linoleate + 0.0047 linolenate + 0.0005 margaric acid + 0.0005 mead acid + 0.0054 myristic acid + 0.0005 nervonic acid + 0.0005 nonadecylic acid + 0.1143 oleate + 0.0178 omega-3-arachidonic acid + 0.2781 palmitate + 0.0105 palmitolate + 0.0005 pentadecylic acid + 0.0005 physeteric acid + 0.1271 stearate + 0.0026 stearidonic acid + 0.0005 tricosanoic acid + 0.0005 tridecylic acid + 0.0005 ximenic acid in the endoplasmic reticulum. MA-R05257, no gene assigned.
- 0.0004 (10Z)-heptadecenoic acid + 0.0004 (11Z,14Z)-eicosadienoic acid + 0.0004 (11Z,14Z,17Z)-eicosatrienoic acid + 0.0004 (13Z)-eicosenoic acid + 0.0004 (13Z)-octadecenoic acid + 0.0004 (13Z,16Z)-docosadienoic acid + 0.0038 (4Z,7Z,10Z,13Z,16Z)-DPA + 0.0004 (6Z,9Z)-octadecadienoic acid + 0.0004 (6Z,9Z,12Z,15Z,18Z)-TPA + 0.0004 (6Z,9Z,12Z,15Z,18Z,21Z)-THA + 0.0004 (7Z)-octadecenoic acid + 0.0004 (7Z)-tetradecenoic acid + 0.0004 (9E)-tetradecenoic acid + 0.0004 (9Z,12Z,15Z,18Z)-TTA + 0.0004 (9Z,12Z,15Z,18Z,21Z)-TPA + 0.0004 10,13,16,19-docosatetraenoic acid + 0.0004 10,13,16-docosatriynoic acid + 0.0004 12,15,18,21-tetracosatetraenoic acid + 0.0004 13,16,19-docosatrienoic acid + 0.0004 7-palmitoleic acid + 0.0004 8,11-eicosadienoic acid + 0.0004 9-eicosenoic acid + 0.0004 9-heptadecylenic acid + 0.0014 adrenic acid + 0.1083 arachidonate + 0.0004 behenic acid + 0.0004 cerotic acid + 0.0004 cis-cetoleic acid + 0.0004 cis-erucic acid + 0.0004 cis-gondoic acid + 0.025 cis-vaccenic acid + 0.0278 DHA + 0.0215 dihomo-gamma-linolenate + 0.0059 DPA + 0.0004 eicosanoate + 0.0004 elaidate + 0.0116 EPA + 0.0029 gamma-linolenate + 0.0004 henicosanoic acid + 0.0004 lauric acid + 0.0004 lignocerate + 0.1915 linoleate + 0.0084 linolenate + 0.0004 margaric acid + 0.0004 mead acid + 0.0133 myristic acid + 0.0004 nervonic acid + 0.0004 nonadecylic acid + 0.1545 oleate + 0.0115 omega-3-arachidonic acid + 0.222 palmitate + 0.0219 palmitolate + 0.0004 pentadecylic acid + 0.0004 physeteric acid + 0.1498 stearate + 0.0025 stearidonic acid + 0.0004 tricosanoic acid + 0.0004 tridecylic acid + 0.0004 ximenic acid -> fatty acid pool in the endoplasmic reticulum. Fatty acid pool formation and breakdown (reversible), no gene assigned.
- fatty acid pool -> 0.0004 (10Z)-heptadecenoic acid + 0.0004 (11Z,14Z)-eicosadienoic acid + 0.0004 (11Z,14Z,17Z)-eicosatrienoic acid + 0.0004 (13Z)-eicosenoic acid + 0.0004 (13Z)-octadecenoic acid + 0.0004 (13Z,16Z)-docosadienoic acid + 0.0038 (4Z,7Z,10Z,13Z,16Z)-DPA + 0.0004 (6Z,9Z)-octadecadienoic acid + 0.0004 (6Z,9Z,12Z,15Z,18Z)-TPA + 0.0004 (6Z,9Z,12Z,15Z,18Z,21Z)-THA + 0.0004 (7Z)-octadecenoic acid + 0.0004 (7Z)-tetradecenoic acid + 0.0004 (9E)-tetradecenoic acid + 0.0004 (9Z,12Z,15Z,18Z)-TTA + 0.0004 (9Z,12Z,15Z,18Z,21Z)-TPA + 0.0004 10,13,16,19-docosatetraenoic acid + 0.0004 10,13,16-docosatriynoic acid + 0.0004 12,15,18,21-tetracosatetraenoic acid + 0.0004 13,16,19-docosatrienoic acid + 0.0004 7-palmitoleic acid + 0.0004 8,11-eicosadienoic acid + 0.0004 9-eicosenoic acid + 0.0004 9-heptadecylenic acid + 0.0014 adrenic acid + 0.1083 arachidonate + 0.0004 behenic acid + 0.0004 cerotic acid + 0.0004 cis-cetoleic acid + 0.0004 cis-erucic acid + 0.0004 cis-gondoic acid + 0.025 cis-vaccenic acid + 0.0278 DHA + 0.0215 dihomo-gamma-linolenate + 0.0059 DPA + 0.0004 eicosanoate + 0.0004 elaidate + 0.0116 EPA + 0.0029 gamma-linolenate + 0.0004 henicosanoic acid + 0.0004 lauric acid + 0.0004 lignocerate + 0.1915 linoleate + 0.0084 linolenate + 0.0004 margaric acid + 0.0004 mead acid + 0.0133 myristic acid + 0.0004 nervonic acid + 0.0004 nonadecylic acid + 0.1545 oleate + 0.0115 omega-3-arachidonic acid + 0.222 palmitate + 0.0219 palmitolate + 0.0004 pentadecylic acid + 0.0004 physeteric acid + 0.1498 stearate + 0.0025 stearidonic acid + 0.0004 tricosanoic acid + 0.0004 tridecylic acid + 0.0004 ximenic acid in the endoplasmic reticulum. Fatty acid pool formation and breakdown, no gene assigned.
- TAG-extraction -> 0.5 TAG-chylomicron pool + 0.5 TAG-VLDL pool in the extracellular. MA-R09022, no gene assigned.
- 1-acylglycerol-VLDL pool + H2O -> pmet_MA-R00010 in the cytosol. (arm), encoded by Abhd12 or Abhd6 or Mgll.
- 0.00024582 prot_Q99LR1 + pmet_MA-R00010 -> glycerol + fatty acid-VLDL pool in the cytosol. (No1), encoded by Abhd12.
- 0.00024582 prot_Q8R2Y0 + pmet_MA-R00010 -> glycerol + fatty acid-VLDL pool in the cytosol. (No2), encoded by Abhd6.
- 0.00024582 prot_O35678 + pmet_MA-R00010 -> glycerol + fatty acid-VLDL pool in the cytosol. (No3), encoded by Mgll.
- HDL [extracellular] + 0.00025253 prot_P11152 [cytosol] -> 20 cholesterol [extracellular] + 160 cholesterol-ester pool [extracellular] + HDL remnant [extracellular]. (No1), encoded by Lpl.
- LDL [extracellular] + 0.00025253 prot_P11152 [cytosol] -> 680 cholesterol [extracellular] + 1515 cholesterol-ester pool [extracellular] + LDL remnant [extracellular]. (No1), encoded by Lpl.
- 0.0001 (10Z)-heptadecenoyl-CoA + 0.0001 (11Z)-docosenoyl-CoA + 0.0001 (11Z)-eicosenoyl-CoA + 0.0001 (11Z,14Z)-eicosadienoyl-CoA + 0.0001 (11Z,14Z,17Z)-eicosatrienoyl-CoA + 0.0001 (13Z)-docosenoyl-CoA + 0.0001 (13Z)-eicosenoyl-CoA + 0.0001 (13Z)-octadecenoyl-CoA + 0.0001 (13Z,16Z)-docosadienoyl-CoA + 0.0001 (15Z)-tetracosenoyl-CoA + 0.0008 (4Z,7Z,10Z,13Z,16Z)-docosapentaenoyl-CoA + 0.0268 (4Z,7Z,10Z,13Z,16Z,19Z)-docosahexaenoyl-CoA + 0.0001 (5Z,8Z,11Z)-eicosatrienoyl-CoA + 0.0068 (5Z,8Z,11Z,14Z,17Z)-eicosapentaenoyl-CoA + 0.0001 (6Z,9Z)-octadecadienoyl-CoA + 0.0024 (6Z,9Z,12Z,15Z)-octadecatetraenoyl-CoA + 0.0001 (6Z,9Z,12Z,15Z,18Z)-tetracosapentaenoyl-CoA + 0.0001 (6Z,9Z,12Z,15Z,18Z,21Z)-tetracosahexaenoyl-CoA + 0.0001 (7Z)-octadecenoyl-CoA + 0.0001 (7Z)-tetradecenoyl-CoA + 0.0008 (7Z,10Z,13Z,16Z)-docosatetraenoyl-CoA + 0.0053 (7Z,10Z,13Z,16Z,19Z)-docosapentaenoyl-CoA + 0.0001 (8Z,11Z)-eicosadienoyl-CoA + 0.0001 (8Z,11Z,14Z,17Z)-eicosatetraenoyl-CoA + 0.0001 (9E)-octadecenoyl-CoA + 0.0001 (9E)-tetradecenoyl-CoA + 0.0001 (9Z,12Z,15Z,18Z)-tetracosatetraenoyl-CoA + 0.0001 (9Z,12Z,15Z,18Z,21Z)-tetracosapentaenoyl-CoA + 0.0001 10,13,16,19-docosatetraenoyl-CoA + 0.0001 10,13,16-docosatrienoyl-CoA + 0.0001 12,15,18,21-tetracosatetraenoyl-CoA + 0.0001 13,16,19-docosatrienoyl-CoA + 0.0001 5-tetradecenoyl-CoA + 0.0288 7-hexadecenoyl-CoA + 0.0001 9-eicosenoyl-CoA + 0.0001 9-heptadecenoyl-CoA + 0.0544 arachidonyl-CoA + 0.0241 cis-vaccenoyl-CoA + 0.0091 dihomo-gamma-linolenoyl-CoA + 0.0001 docosanoyl-CoA + 0.0001 eicosanoyl-CoA + 0.0048 gamma-linolenoyl-CoA + 0.0001 heneicosanoyl-CoA + 0.0001 heptadecanoyl-CoA + 0.0001 hexacosanoyl-CoA + 0.0001 hexacosenoyl-CoA + 0.0001 lauroyl-CoA + 0.0031 linolenoyl-CoA + 0.16 linoleoyl-CoA + 0.0174 myristoyl-CoA + 0.0001 nonadecanoyl-CoA + 0.2632 oleoyl-CoA + 0.0001 palmitoleoyl-CoA + 0.27 palmitoyl-CoA + 0.0001 pentadecanoyl-CoA + 0.118 stearoyl-CoA + 0.0001 tetracosanoyl-CoA + 0.0001 tricosanoyl-CoA + 0.0001 tridecanoyl-CoA -> acyl-CoA-CL pool (liver tissue) in the cytosol. MA-R00545, no gene assigned.
- 0.0001 (10Z)-heptadecenoyl-CoA + 0.0001 (11Z)-docosenoyl-CoA + 0.0001 (11Z)-eicosenoyl-CoA + 0.0001 (11Z,14Z)-eicosadienoyl-CoA + 0.0001 (11Z,14Z,17Z)-eicosatrienoyl-CoA + 0.0001 (13Z)-docosenoyl-CoA + 0.0001 (13Z)-eicosenoyl-CoA + 0.0001 (13Z)-octadecenoyl-CoA + 0.0001 (13Z,16Z)-docosadienoyl-CoA + 0.0001 (15Z)-tetracosenoyl-CoA + 0.0016 (4Z,7Z,10Z,13Z,16Z)-docosapentaenoyl-CoA + 0.0081 (4Z,7Z,10Z,13Z,16Z,19Z)-docosahexaenoyl-CoA + 0.0001 (5Z,8Z,11Z)-eicosatrienoyl-CoA + 0.0003 (5Z,8Z,11Z,14Z,17Z)-eicosapentaenoyl-CoA + 0.0001 (6Z,9Z)-octadecadienoyl-CoA + 0.0025 (6Z,9Z,12Z,15Z)-octadecatetraenoyl-CoA + 0.0001 (6Z,9Z,12Z,15Z,18Z)-tetracosapentaenoyl-CoA + 0.0001 (6Z,9Z,12Z,15Z,18Z,21Z)-tetracosahexaenoyl-CoA + 0.0001 (7Z)-octadecenoyl-CoA + 0.0001 (7Z)-tetradecenoyl-CoA + 0.0032 (7Z,10Z,13Z,16Z)-docosatetraenoyl-CoA + 0.0018 (7Z,10Z,13Z,16Z,19Z)-docosapentaenoyl-CoA + 0.0001 (8Z,11Z)-eicosadienoyl-CoA + 0.0001 (8Z,11Z,14Z,17Z)-eicosatetraenoyl-CoA + 0.0001 (9E)-octadecenoyl-CoA + 0.0001 (9E)-tetradecenoyl-CoA + 0.0001 (9Z,12Z,15Z,18Z)-tetracosatetraenoyl-CoA + 0.0001 (9Z,12Z,15Z,18Z,21Z)-tetracosapentaenoyl-CoA + 0.0001 10,13,16,19-docosatetraenoyl-CoA + 0.0001 10,13,16-docosatrienoyl-CoA + 0.0001 12,15,18,21-tetracosatetraenoyl-CoA + 0.0001 13,16,19-docosatrienoyl-CoA + 0.0001 5-tetradecenoyl-CoA + 0.0229 7-hexadecenoyl-CoA + 0.0001 9-eicosenoyl-CoA + 0.0001 9-heptadecenoyl-CoA + 0.0521 arachidonyl-CoA + 0.0217 cis-vaccenoyl-CoA + 0.0023 dihomo-gamma-linolenoyl-CoA + 0.0001 docosanoyl-CoA + 0.0001 eicosanoyl-CoA + 0.003 gamma-linolenoyl-CoA + 0.0001 heneicosanoyl-CoA + 0.0001 heptadecanoyl-CoA + 0.0001 hexacosanoyl-CoA + 0.0001 hexacosenoyl-CoA + 0.0001 lauroyl-CoA + 0.0119 linolenoyl-CoA + 0.281 linoleoyl-CoA + 0.0024 myristoyl-CoA + 0.0001 nonadecanoyl-CoA + 0.4226 oleoyl-CoA + 0.0001 palmitoleoyl-CoA + 0.12 palmitoyl-CoA + 0.0001 pentadecanoyl-CoA + 0.0384 stearoyl-CoA + 0.0001 tetracosanoyl-CoA + 0.0001 tricosanoyl-CoA + 0.0001 tridecanoyl-CoA -> acyl-CoA-LD-TG2 pool (liver tissue) in the cytosol. MA-R00546, no gene assigned.
- 0.0001 (10Z)-heptadecenoyl-CoA + 0.0001 (11Z)-docosenoyl-CoA + 0.0001 (11Z)-eicosenoyl-CoA + 0.0001 (11Z,14Z)-eicosadienoyl-CoA + 0.0001 (11Z,14Z,17Z)-eicosatrienoyl-CoA + 0.0001 (13Z)-docosenoyl-CoA + 0.0001 (13Z)-eicosenoyl-CoA + 0.0001 (13Z)-octadecenoyl-CoA + 0.0001 (13Z,16Z)-docosadienoyl-CoA + 0.0001 (15Z)-tetracosenoyl-CoA + 0.0011 (4Z,7Z,10Z,13Z,16Z)-docosapentaenoyl-CoA + 0.0221 (4Z,7Z,10Z,13Z,16Z,19Z)-docosahexaenoyl-CoA + 0.0001 (5Z,8Z,11Z)-eicosatrienoyl-CoA + 0.0035 (5Z,8Z,11Z,14Z,17Z)-eicosapentaenoyl-CoA + 0.0001 (6Z,9Z)-octadecadienoyl-CoA + 0.0026 (6Z,9Z,12Z,15Z)-octadecatetraenoyl-CoA + 0.0001 (6Z,9Z,12Z,15Z,18Z)-tetracosapentaenoyl-CoA + 0.0001 (6Z,9Z,12Z,15Z,18Z,21Z)-tetracosahexaenoyl-CoA + 0.0001 (7Z)-octadecenoyl-CoA + 0.0001 (7Z)-tetradecenoyl-CoA + 0.0022 (7Z,10Z,13Z,16Z)-docosatetraenoyl-CoA + 0.0038 (7Z,10Z,13Z,16Z,19Z)-docosapentaenoyl-CoA + 0.0001 (8Z,11Z)-eicosadienoyl-CoA + 0.0001 (8Z,11Z,14Z,17Z)-eicosatetraenoyl-CoA + 0.0001 (9E)-octadecenoyl-CoA + 0.0001 (9E)-tetradecenoyl-CoA + 0.0001 (9Z,12Z,15Z,18Z)-tetracosatetraenoyl-CoA + 0.0001 (9Z,12Z,15Z,18Z,21Z)-tetracosapentaenoyl-CoA + 0.0001 10,13,16,19-docosatetraenoyl-CoA + 0.0001 10,13,16-docosatrienoyl-CoA + 0.0001 12,15,18,21-tetracosatetraenoyl-CoA + 0.0001 13,16,19-docosatrienoyl-CoA + 0.0001 5-tetradecenoyl-CoA + 0.014 7-hexadecenoyl-CoA + 0.0001 9-eicosenoyl-CoA + 0.0001 9-heptadecenoyl-CoA + 0.0264 arachidonyl-CoA + 0.0194 cis-vaccenoyl-CoA + 0.0141 dihomo-gamma-linolenoyl-CoA + 0.0001 docosanoyl-CoA + 0.0001 eicosanoyl-CoA + 0.0081 gamma-linolenoyl-CoA + 0.0001 heneicosanoyl-CoA + 0.0001 heptadecanoyl-CoA + 0.0001 hexacosanoyl-CoA + 0.0001 hexacosenoyl-CoA + 0.0001 lauroyl-CoA + 0.0023 linolenoyl-CoA + 0.278 linoleoyl-CoA + 0.003 myristoyl-CoA + 0.0001 nonadecanoyl-CoA + 0.4519 oleoyl-CoA + 0.0001 palmitoleoyl-CoA + 0.0849 palmitoyl-CoA + 0.0001 pentadecanoyl-CoA + 0.0584 stearoyl-CoA + 0.0001 tetracosanoyl-CoA + 0.0001 tricosanoyl-CoA + 0.0001 tridecanoyl-CoA -> acyl-CoA-LD-TG3 pool (liver tissue) in the cytosol. MA-R00547, no gene assigned.
- 0.0005 (10Z)-heptadecenoyl-CoA + 0.0005 (11Z)-docosenoyl-CoA + 0.0005 (11Z)-eicosenoyl-CoA + 0.0005 (11Z,14Z)-eicosadienoyl-CoA + 0.0005 (11Z,14Z,17Z)-eicosatrienoyl-CoA + 0.0005 (13Z)-docosenoyl-CoA + 0.0005 (13Z)-eicosenoyl-CoA + 0.0005 (13Z)-octadecenoyl-CoA + 0.0005 (13Z,16Z)-docosadienoyl-CoA + 0.0005 (15Z)-tetracosenoyl-CoA + 0.0039 (4Z,7Z,10Z,13Z,16Z)-docosapentaenoyl-CoA + 0.0252 (4Z,7Z,10Z,13Z,16Z,19Z)-docosahexaenoyl-CoA + 0.0005 (5Z,8Z,11Z)-eicosatrienoyl-CoA + 0.0109 (5Z,8Z,11Z,14Z,17Z)-eicosapentaenoyl-CoA + 0.0005 (6Z,9Z)-octadecadienoyl-CoA + 0.0026 (6Z,9Z,12Z,15Z)-octadecatetraenoyl-CoA + 0.0005 (6Z,9Z,12Z,15Z,18Z)-tetracosapentaenoyl-CoA + 0.0005 (6Z,9Z,12Z,15Z,18Z,21Z)-tetracosahexaenoyl-CoA + 0.0005 (7Z)-octadecenoyl-CoA + 0.0005 (7Z)-tetradecenoyl-CoA + 0.0011 (7Z,10Z,13Z,16Z)-docosatetraenoyl-CoA + 0.0056 (7Z,10Z,13Z,16Z,19Z)-docosapentaenoyl-CoA + 0.0005 (8Z,11Z)-eicosadienoyl-CoA + 0.0178 (8Z,11Z,14Z,17Z)-eicosatetraenoyl-CoA + 0.0005 (9E)-octadecenoyl-CoA + 0.0005 (9E)-tetradecenoyl-CoA + 0.0005 (9Z,12Z,15Z,18Z)-tetracosatetraenoyl-CoA + 0.0005 (9Z,12Z,15Z,18Z,21Z)-tetracosapentaenoyl-CoA + 0.0005 10,13,16,19-docosatetraenoyl-CoA + 0.0005 10,13,16-docosatrienoyl-CoA + 0.0005 12,15,18,21-tetracosatetraenoyl-CoA + 0.0005 13,16,19-docosatrienoyl-CoA + 0.0005 5-tetradecenoyl-CoA + 0.0105 7-hexadecenoyl-CoA + 0.0005 9-eicosenoyl-CoA + 0.0005 9-heptadecenoyl-CoA + 0.0709 arachidonyl-CoA + 0.0271 cis-vaccenoyl-CoA + 0.0228 dihomo-gamma-linolenoyl-CoA + 0.0005 docosanoyl-CoA + 0.0005 eicosanoyl-CoA + 0.0036 gamma-linolenoyl-CoA + 0.0005 heneicosanoyl-CoA + 0.0005 heptadecanoyl-CoA + 0.0005 hexacosanoyl-CoA + 0.0005 hexacosenoyl-CoA + 0.0005 lauroyl-CoA + 0.0047 linolenoyl-CoA + 0.2479 linoleoyl-CoA + 0.0054 myristoyl-CoA + 0.0005 nonadecanoyl-CoA + 0.1143 oleoyl-CoA + 0.0005 palmitoleoyl-CoA + 0.2781 palmitoyl-CoA + 0.0005 pentadecanoyl-CoA + 0.1271 stearoyl-CoA + 0.0005 tetracosanoyl-CoA + 0.0005 tricosanoyl-CoA + 0.0005 tridecanoyl-CoA -> acyl-CoA-LD-PC pool (liver tissue) in the cytosol. MA-R00548, no gene assigned.
- 0.0005 (10Z)-heptadecenoyl-CoA + 0.0005 (11Z)-docosenoyl-CoA + 0.0005 (11Z)-eicosenoyl-CoA + 0.0005 (11Z,14Z)-eicosadienoyl-CoA + 0.0005 (11Z,14Z,17Z)-eicosatrienoyl-CoA + 0.0005 (13Z)-docosenoyl-CoA + 0.0005 (13Z)-eicosenoyl-CoA + 0.0005 (13Z)-octadecenoyl-CoA + 0.0005 (13Z,16Z)-docosadienoyl-CoA + 0.0005 (15Z)-tetracosenoyl-CoA + 0.0052 (4Z,7Z,10Z,13Z,16Z)-docosapentaenoyl-CoA + 0.0459 (4Z,7Z,10Z,13Z,16Z,19Z)-docosahexaenoyl-CoA + 0.0005 (5Z,8Z,11Z)-eicosatrienoyl-CoA + 0.0221 (5Z,8Z,11Z,14Z,17Z)-eicosapentaenoyl-CoA + 0.0005 (6Z,9Z)-octadecadienoyl-CoA + 0.0025 (6Z,9Z,12Z,15Z)-octadecatetraenoyl-CoA + 0.0005 (6Z,9Z,12Z,15Z,18Z)-tetracosapentaenoyl-CoA + 0.0005 (6Z,9Z,12Z,15Z,18Z,21Z)-tetracosahexaenoyl-CoA + 0.0005 (7Z)-octadecenoyl-CoA + 0.0005 (7Z)-tetradecenoyl-CoA + 0.0007 (7Z,10Z,13Z,16Z)-docosatetraenoyl-CoA + 0.0067 (7Z,10Z,13Z,16Z,19Z)-docosapentaenoyl-CoA + 0.0005 (8Z,11Z)-eicosadienoyl-CoA + 0.0163 (8Z,11Z,14Z,17Z)-eicosatetraenoyl-CoA + 0.0005 (9E)-octadecenoyl-CoA + 0.0005 (9E)-tetradecenoyl-CoA + 0.0005 (9Z,12Z,15Z,18Z)-tetracosatetraenoyl-CoA + 0.0005 (9Z,12Z,15Z,18Z,21Z)-tetracosapentaenoyl-CoA + 0.0005 10,13,16,19-docosatetraenoyl-CoA + 0.0005 10,13,16-docosatrienoyl-CoA + 0.0005 12,15,18,21-tetracosatetraenoyl-CoA + 0.0005 13,16,19-docosatrienoyl-CoA + 0.0005 5-tetradecenoyl-CoA + 0.0327 7-hexadecenoyl-CoA + 0.0005 9-eicosenoyl-CoA + 0.0005 9-heptadecenoyl-CoA + 0.2125 arachidonyl-CoA + 0.0285 cis-vaccenoyl-CoA + 0.0411 dihomo-gamma-linolenoyl-CoA + 0.0005 docosanoyl-CoA + 0.0005 eicosanoyl-CoA + 0.0011 gamma-linolenoyl-CoA + 0.0005 heneicosanoyl-CoA + 0.0005 heptadecanoyl-CoA + 0.0005 hexacosanoyl-CoA + 0.0005 hexacosenoyl-CoA + 0.0005 lauroyl-CoA + 0.0166 linolenoyl-CoA + 0.1312 linoleoyl-CoA + 0.0319 myristoyl-CoA + 0.0005 nonadecanoyl-CoA + 0.0619 oleoyl-CoA + 0.0005 palmitoleoyl-CoA + 0.1243 palmitoyl-CoA + 0.0005 pentadecanoyl-CoA + 0.1983 stearoyl-CoA + 0.0005 tetracosanoyl-CoA + 0.0005 tricosanoyl-CoA + 0.0005 tridecanoyl-CoA -> acyl-CoA-LD-PE pool (liver tissue) in the cytosol. MA-R00549, no gene assigned.
- 0.0005 (10Z)-heptadecenoyl-CoA + 0.0005 (11Z)-docosenoyl-CoA + 0.0005 (11Z)-eicosenoyl-CoA + 0.0005 (11Z,14Z)-eicosadienoyl-CoA + 0.0005 (11Z,14Z,17Z)-eicosatrienoyl-CoA + 0.0005 (13Z)-docosenoyl-CoA + 0.0005 (13Z)-eicosenoyl-CoA + 0.0005 (13Z)-octadecenoyl-CoA + 0.0005 (13Z,16Z)-docosadienoyl-CoA + 0.0005 (15Z)-tetracosenoyl-CoA + 0.0055 (4Z,7Z,10Z,13Z,16Z)-docosapentaenoyl-CoA + 0.0931 (4Z,7Z,10Z,13Z,16Z,19Z)-docosahexaenoyl-CoA + 0.0005 (5Z,8Z,11Z)-eicosatrienoyl-CoA + 0.0286 (5Z,8Z,11Z,14Z,17Z)-eicosapentaenoyl-CoA + 0.0005 (6Z,9Z)-octadecadienoyl-CoA + 0.0025 (6Z,9Z,12Z,15Z)-octadecatetraenoyl-CoA + 0.0005 (6Z,9Z,12Z,15Z,18Z)-tetracosapentaenoyl-CoA + 0.0005 (6Z,9Z,12Z,15Z,18Z,21Z)-tetracosahexaenoyl-CoA + 0.0005 (7Z)-octadecenoyl-CoA + 0.0005 (7Z)-tetradecenoyl-CoA + 0.0043 (7Z,10Z,13Z,16Z)-docosatetraenoyl-CoA + 0.0329 (7Z,10Z,13Z,16Z,19Z)-docosapentaenoyl-CoA + 0.0005 (8Z,11Z)-eicosadienoyl-CoA + 0.0174 (8Z,11Z,14Z,17Z)-eicosatetraenoyl-CoA + 0.0005 (9E)-octadecenoyl-CoA + 0.0005 (9E)-tetradecenoyl-CoA + 0.0005 (9Z,12Z,15Z,18Z)-tetracosatetraenoyl-CoA + 0.0005 (9Z,12Z,15Z,18Z,21Z)-tetracosapentaenoyl-CoA + 0.0005 10,13,16,19-docosatetraenoyl-CoA + 0.0005 10,13,16-docosatrienoyl-CoA + 0.0005 12,15,18,21-tetracosatetraenoyl-CoA + 0.0005 13,16,19-docosatrienoyl-CoA + 0.0005 5-tetradecenoyl-CoA + 0.0058 7-hexadecenoyl-CoA + 0.0005 9-eicosenoyl-CoA + 0.0005 9-heptadecenoyl-CoA + 0.2005 arachidonyl-CoA + 0.0131 cis-vaccenoyl-CoA + 0.0089 dihomo-gamma-linolenoyl-CoA + 0.0005 docosanoyl-CoA + 0.0005 eicosanoyl-CoA + 0.0011 gamma-linolenoyl-CoA + 0.0005 heneicosanoyl-CoA + 0.0005 heptadecanoyl-CoA + 0.0005 hexacosanoyl-CoA + 0.0005 hexacosenoyl-CoA + 0.0005 lauroyl-CoA + 0.0035 linolenoyl-CoA + 0.0177 linoleoyl-CoA + 0.0055 myristoyl-CoA + 0.0005 nonadecanoyl-CoA + 0.0323 oleoyl-CoA + 0.0005 palmitoleoyl-CoA + 0.0337 palmitoyl-CoA + 0.0005 pentadecanoyl-CoA + 0.4731 stearoyl-CoA + 0.0005 tetracosanoyl-CoA + 0.0005 tricosanoyl-CoA + 0.0005 tridecanoyl-CoA -> acyl-CoA-LD-PS pool (liver tissue) in the cytosol. MA-R00550, no gene assigned.
- 0.0005 (10Z)-heptadecenoyl-CoA + 0.0005 (11Z)-docosenoyl-CoA + 0.0005 (11Z)-eicosenoyl-CoA + 0.0005 (11Z,14Z)-eicosadienoyl-CoA + 0.0005 (11Z,14Z,17Z)-eicosatrienoyl-CoA + 0.0005 (13Z)-docosenoyl-CoA + 0.0005 (13Z)-eicosenoyl-CoA + 0.0005 (13Z)-octadecenoyl-CoA + 0.0005 (13Z,16Z)-docosadienoyl-CoA + 0.0005 (15Z)-tetracosenoyl-CoA + 0.0124 (4Z,7Z,10Z,13Z,16Z)-docosapentaenoyl-CoA + 0.0269 (4Z,7Z,10Z,13Z,16Z,19Z)-docosahexaenoyl-CoA + 0.0005 (5Z,8Z,11Z)-eicosatrienoyl-CoA + 0.0043 (5Z,8Z,11Z,14Z,17Z)-eicosapentaenoyl-CoA + 0.0005 (6Z,9Z)-octadecadienoyl-CoA + 0.0027 (6Z,9Z,12Z,15Z)-octadecatetraenoyl-CoA + 0.0005 (6Z,9Z,12Z,15Z,18Z)-tetracosapentaenoyl-CoA + 0.0005 (6Z,9Z,12Z,15Z,18Z,21Z)-tetracosahexaenoyl-CoA + 0.0005 (7Z)-octadecenoyl-CoA + 0.0005 (7Z)-tetradecenoyl-CoA + 0.0031 (7Z,10Z,13Z,16Z)-docosatetraenoyl-CoA + 0.0101 (7Z,10Z,13Z,16Z,19Z)-docosapentaenoyl-CoA + 0.0005 (8Z,11Z)-eicosadienoyl-CoA + 0.0179 (8Z,11Z,14Z,17Z)-eicosatetraenoyl-CoA + 0.0005 (9E)-octadecenoyl-CoA + 0.0005 (9E)-tetradecenoyl-CoA + 0.0005 (9Z,12Z,15Z,18Z)-tetracosatetraenoyl-CoA + 0.0005 (9Z,12Z,15Z,18Z,21Z)-tetracosapentaenoyl-CoA + 0.0005 10,13,16,19-docosatetraenoyl-CoA + 0.0005 10,13,16-docosatrienoyl-CoA + 0.0005 12,15,18,21-tetracosatetraenoyl-CoA + 0.0005 13,16,19-docosatrienoyl-CoA + 0.0005 5-tetradecenoyl-CoA + 0.0053 7-hexadecenoyl-CoA + 0.0005 9-eicosenoyl-CoA + 0.0005 9-heptadecenoyl-CoA + 0.2118 arachidonyl-CoA + 0.0266 cis-vaccenoyl-CoA + 0.0228 dihomo-gamma-linolenoyl-CoA + 0.0005 docosanoyl-CoA + 0.0005 eicosanoyl-CoA + 0.0012 gamma-linolenoyl-CoA + 0.0005 heneicosanoyl-CoA + 0.0005 heptadecanoyl-CoA + 0.0005 hexacosanoyl-CoA + 0.0005 hexacosenoyl-CoA + 0.0005 lauroyl-CoA + 0.0019 linolenoyl-CoA + 0.0678 linoleoyl-CoA + 0.0056 myristoyl-CoA + 0.0005 nonadecanoyl-CoA + 0.136 oleoyl-CoA + 0.0005 palmitoleoyl-CoA + 0.0678 palmitoyl-CoA + 0.0005 pentadecanoyl-CoA + 0.3553 stearoyl-CoA + 0.0005 tetracosanoyl-CoA + 0.0005 tricosanoyl-CoA + 0.0005 tridecanoyl-CoA -> acyl-CoA-LD-PI pool (liver tissue) in the cytosol. MA-R00551, no gene assigned.
- 0.002 (10Z)-heptadecenoyl-CoA + 0.002 (11Z)-docosenoyl-CoA + 0.002 (11Z)-eicosenoyl-CoA + 0.002 (11Z,14Z)-eicosadienoyl-CoA + 0.002 (11Z,14Z,17Z)-eicosatrienoyl-CoA + 0.002 (13Z)-docosenoyl-CoA + 0.002 (13Z)-eicosenoyl-CoA + 0.002 (13Z)-octadecenoyl-CoA + 0.002 (13Z,16Z)-docosadienoyl-CoA + 0.002 (15Z)-tetracosenoyl-CoA + 0.002 (4Z,7Z,10Z,13Z,16Z)-docosapentaenoyl-CoA + 0.003 (4Z,7Z,10Z,13Z,16Z,19Z)-docosahexaenoyl-CoA + 0.002 (5Z,8Z,11Z)-eicosatrienoyl-CoA + 0.0068 (5Z,8Z,11Z,14Z,17Z)-eicosapentaenoyl-CoA + 0.002 (6Z,9Z)-octadecadienoyl-CoA + 0.002 (6Z,9Z,12Z,15Z)-octadecatetraenoyl-CoA + 0.002 (6Z,9Z,12Z,15Z,18Z)-tetracosapentaenoyl-CoA + 0.002 (6Z,9Z,12Z,15Z,18Z,21Z)-tetracosahexaenoyl-CoA + 0.002 (7Z)-octadecenoyl-CoA + 0.002 (7Z)-tetradecenoyl-CoA + 0.002 (7Z,10Z,13Z,16Z)-docosatetraenoyl-CoA + 0.002 (7Z,10Z,13Z,16Z,19Z)-docosapentaenoyl-CoA + 0.002 (8Z,11Z)-eicosadienoyl-CoA + 0.002 (8Z,11Z,14Z,17Z)-eicosatetraenoyl-CoA + 0.002 (9E)-octadecenoyl-CoA + 0.002 (9E)-tetradecenoyl-CoA + 0.002 (9Z,12Z,15Z,18Z)-tetracosatetraenoyl-CoA + 0.002 (9Z,12Z,15Z,18Z,21Z)-tetracosapentaenoyl-CoA + 0.002 10,13,16,19-docosatetraenoyl-CoA + 0.002 10,13,16-docosatrienoyl-CoA + 0.002 12,15,18,21-tetracosatetraenoyl-CoA + 0.002 13,16,19-docosatrienoyl-CoA + 0.002 5-tetradecenoyl-CoA + 0.0358 7-hexadecenoyl-CoA + 0.002 9-eicosenoyl-CoA + 0.002 9-heptadecenoyl-CoA + 0.0136 arachidonyl-CoA + 0.0453 cis-vaccenoyl-CoA + 0.002 dihomo-gamma-linolenoyl-CoA + 0.002 docosanoyl-CoA + 0.002 eicosanoyl-CoA + 0.002 gamma-linolenoyl-CoA + 0.002 heneicosanoyl-CoA + 0.002 heptadecanoyl-CoA + 0.002 hexacosanoyl-CoA + 0.002 hexacosenoyl-CoA + 0.002 lauroyl-CoA + 0.0075 linolenoyl-CoA + 0.025 linoleoyl-CoA + 0.011 myristoyl-CoA + 0.002 nonadecanoyl-CoA + 0.061 oleoyl-CoA + 0.002 palmitoleoyl-CoA + 0.557 palmitoyl-CoA + 0.002 pentadecanoyl-CoA + 0.138 stearoyl-CoA + 0.002 tetracosanoyl-CoA + 0.002 tricosanoyl-CoA + 0.002 tridecanoyl-CoA -> acyl-CoA-LD-SM pool (liver tissue) in the cytosol. MA-R00552, no gene assigned.
- 0.0001 (10Z)-heptadecenoyl-CoA + 0.0001 (11Z)-docosenoyl-CoA + 0.0001 (11Z)-eicosenoyl-CoA + 0.0001 (11Z,14Z)-eicosadienoyl-CoA + 0.0001 (11Z,14Z,17Z)-eicosatrienoyl-CoA + 0.0001 (13Z)-docosenoyl-CoA + 0.0001 (13Z)-eicosenoyl-CoA + 0.0001 (13Z)-octadecenoyl-CoA + 0.0001 (13Z,16Z)-docosadienoyl-CoA + 0.0001 (15Z)-tetracosenoyl-CoA + 0.0016 (4Z,7Z,10Z,13Z,16Z)-docosapentaenoyl-CoA + 0.0081 (4Z,7Z,10Z,13Z,16Z,19Z)-docosahexaenoyl-CoA + 0.0001 (5Z,8Z,11Z)-eicosatrienoyl-CoA + 0.0003 (5Z,8Z,11Z,14Z,17Z)-eicosapentaenoyl-CoA + 0.0001 (6Z,9Z)-octadecadienoyl-CoA + 0.0025 (6Z,9Z,12Z,15Z)-octadecatetraenoyl-CoA + 0.0001 (6Z,9Z,12Z,15Z,18Z)-tetracosapentaenoyl-CoA + 0.0001 (6Z,9Z,12Z,15Z,18Z,21Z)-tetracosahexaenoyl-CoA + 0.0001 (7Z)-octadecenoyl-CoA + 0.0001 (7Z)-tetradecenoyl-CoA + 0.0032 (7Z,10Z,13Z,16Z)-docosatetraenoyl-CoA + 0.0018 (7Z,10Z,13Z,16Z,19Z)-docosapentaenoyl-CoA + 0.0001 (8Z,11Z)-eicosadienoyl-CoA + 0.0001 (8Z,11Z,14Z,17Z)-eicosatetraenoyl-CoA + 0.0001 (9E)-octadecenoyl-CoA + 0.0001 (9E)-tetradecenoyl-CoA + 0.0001 (9Z,12Z,15Z,18Z)-tetracosatetraenoyl-CoA + 0.0001 (9Z,12Z,15Z,18Z,21Z)-tetracosapentaenoyl-CoA + 0.0001 10,13,16,19-docosatetraenoyl-CoA + 0.0001 10,13,16-docosatrienoyl-CoA + 0.0001 12,15,18,21-tetracosatetraenoyl-CoA + 0.0001 13,16,19-docosatrienoyl-CoA + 0.0001 5-tetradecenoyl-CoA + 0.0229 7-hexadecenoyl-CoA + 0.0001 9-eicosenoyl-CoA + 0.0001 9-heptadecenoyl-CoA + 0.0521 arachidonyl-CoA + 0.0217 cis-vaccenoyl-CoA + 0.0023 dihomo-gamma-linolenoyl-CoA + 0.0001 docosanoyl-CoA + 0.0001 eicosanoyl-CoA + 0.003 gamma-linolenoyl-CoA + 0.0001 heneicosanoyl-CoA + 0.0001 heptadecanoyl-CoA + 0.0001 hexacosanoyl-CoA + 0.0001 hexacosenoyl-CoA + 0.0001 lauroyl-CoA + 0.0119 linolenoyl-CoA + 0.281 linoleoyl-CoA + 0.0024 myristoyl-CoA + 0.0001 nonadecanoyl-CoA + 0.4226 oleoyl-CoA + 0.0001 palmitoleoyl-CoA + 0.12 palmitoyl-CoA + 0.0001 pentadecanoyl-CoA + 0.0384 stearoyl-CoA + 0.0001 tetracosanoyl-CoA + 0.0001 tricosanoyl-CoA + 0.0001 tridecanoyl-CoA -> acyl-CoA-bile-PC pool in the cytosol. MA-R00553, no gene assigned.
- 0.0001 1-acylglycerol-3P-10,13,16,19-doco + 0.0001 1-acylglycerol-3P-10,13,16-docosa + 0.0001 1-acylglycerol-3P-10-heptade + 0.0001 1-acylglycerol-3P-11,14,17-eico + 0.0001 1-acylglycerol-3P-11,14-eicosa + 0.0001 1-acylglycerol-3P-11-docose + 0.0001 1-acylglycerol-3P-11-eico + 0.0001 1-acylglycerol-3P-12,15,18,21-tetra + 0.0001 1-acylglycerol-3P-13,16,19-doco + 0.0001 1-acylglycerol-3P-13,16-docosa + 0.0001 1-acylglycerol-3P-13-docose + 0.0001 1-acylglycerol-3P-13-eicose + 0.0001 1-acylglycerol-3P-13-octade + 0.0001 1-acylglycerol-3P-15-tetra + 0.0005 1-acylglycerol-3P-4,7,10,13,16,19-doco + 0.0001 1-acylglycerol-3P-4,7,10,13,16-docosa + 0.0013 1-acylglycerol-3P-5,8,11,14,17-eico + 0.0001 1-acylglycerol-3P-5,8,11-eico + 0.0001 1-acylglycerol-3P-5-tetrade + 0.0001 1-acylglycerol-3P-6,9,12,15,18,21-tetra + 0.0001 1-acylglycerol-3P-6,9,12,15,18-tetraco + 0.0028 1-acylglycerol-3P-6,9,12,15-octa + 0.0001 1-acylglycerol-3P-6,9-octa + 0.0017 1-acylglycerol-3P-7,10,13,16,19-docosa + 0.0001 1-acylglycerol-3P-7,10,13,16-docosa + 0.0286 1-acylglycerol-3P-7-hexade + 0.0001 1-acylglycerol-3P-7-octade + 0.0001 1-acylglycerol-3P-7-tetrade + 0.0001 1-acylglycerol-3P-8,11,14,17-eico + 0.0001 1-acylglycerol-3P-8,11-eico + 0.0001 1-acylglycerol-3P-9,12,15,18,21-tetra + 0.0001 1-acylglycerol-3P-9,12,15,18-tetraco + 0.0001 1-acylglycerol-3P-9-eicose + 0.0001 1-acylglycerol-3P-9-heptade + 0.0001 1-acylglycerol-3P-9-octade + 0.0001 1-acylglycerol-3P-9-tetrade + 0.0024 1-acylglycerol-3P-arach + 0.0208 1-acylglycerol-3P-cis-vac + 0.0013 1-acylglycerol-3P-dihomo-gamma + 0.0001 1-acylglycerol-3P-docosa + 0.0001 1-acylglycerol-3P-eico + 0.0048 1-acylglycerol-3P-gamma-lin + 0.0001 1-acylglycerol-3P-heneico + 0.0001 1-acylglycerol-3P-heptade + 0.0001 1-acylglycerol-3P-hexacosa + 0.0001 1-acylglycerol-3P-hexecose + 0.0001 1-acylglycerol-3P-laur + 0.0741 1-acylglycerol-3P-lin + 0.0037 1-acylglycerol-3P-linolen + 0.0096 1-acylglycerol-3P-myrist + 0.0001 1-acylglycerol-3P-nanode + 0.122 1-acylglycerol-3P-ol + 0.64 1-acylglycerol-3P-palm + 0.0001 1-acylglycerol-3P-palmn + 0.0001 1-acylglycerol-3P-pentade + 0.082 1-acylglycerol-3P-stea + 0.0001 1-acylglycerol-3P-tetraco + 0.0001 1-acylglycerol-3P-trico + 0.0001 1-acylglycerol-3P-tridec -> 1-acylglycerol-3P-LD-TG1 pool (liver tissue) in the cytosol. MA-R00555, no gene assigned.

Subsystem: Pool reactions